Glycerolipid metabolism - Streptococcus agalactiae 09mas018883
KEGG pathway sagm00561
Organism: Streptococcus agalactiae 09mas018883 (Prokaryotes > Bacteria > Bacilli > Streptococcus)
The steps and any description are KEGG's general ones. This genome's genes are matched to them by orthology.
Class: Metabolism > Lipid metabolism

[Reactions]
- 1-Acyl-sn-glycerol 3-phosphate => Phosphatidate. Phosphatidate + CoA <=> 1-Acyl-sn-glycerol 3-phosphate + Acyl-CoA (R02241, EC 2.3.1.51). Catalysed by 1-acyl-sn-glycerol-3-phosphate acyltransferase: BSA_8690.
- Glycerol => sn-Glycerol 3-phosphate. ATP + Glycerol <=> ADP + sn-Glycerol 3-phosphate (R00847, EC 2.7.1.30). Catalysed by glycerol kinase: BSA_3490.
- Acyl phosphate + sn-Glycerol 3-phosphate => 1-Acyl-sn-glycerol 3-phosphate. Acyl phosphate + sn-Glycerol 3-phosphate <=> 1-Acyl-sn-glycerol 3-phosphate + Orthophosphate (R12241, EC 2.3.1.275). Catalysed by acyl phosphate:glycerol-3-phosphate acyltransferase: BSA_12330.
- 1,2-Diacyl-sn-glycerol => Phosphatidate. ATP + 1,2-Diacyl-sn-glycerol <=> ADP + Phosphatidate (R02240, EC 2.7.1.107). Catalysed by diacylglycerol kinase (ATP): BSA_9390.
- Diglucosyldiacylglycerol => Glycerophosphoglycoglycerolipid. Phosphatidylglycerol + Diglucosyldiacylglycerol <=> 1,2-Diacyl-sn-glycerol + Glycerophosphoglycoglycerolipid (R05081, EC 2.7.8.20). Catalysed by lipoteichoic acid synthase: BSA_14620.
- 1,2-Diacyl-sn-glycerol => 1,2-Diacyl-3-alpha-D-glucosyl-sn-glycerol. UDP-glucose + 1,2-Diacyl-sn-glycerol <=> UDP + 1,2-Diacyl-3-alpha-D-glucosyl-sn-glycerol (R10850, EC 2.4.1.337). Catalysed by 1,2-diacylglycerol 3-alpha-glucosyltransferase: BSA_8000.
- 1,2-Diacyl-3-alpha-D-glucosyl-sn-glycerol => alpha-Kojibiosyldiacylglycerol. UDP-glucose + 1,2-Diacyl-3-alpha-D-glucosyl-sn-glycerol <=> UDP + alpha-Kojibiosyldiacylglycerol (R05164, EC 2.4.1.208). Catalysed by 1,2-diacylglycerol-3-alpha-glucose alpha-1,2-glucosyltransferase: BSA_7990.
- alpha-Kojibiosyldiacylglycerol => Glycerophosphoglycoglycerolipid. Phosphatidylglycerol + alpha-Kojibiosyldiacylglycerol <=> 1,2-Diacyl-sn-glycerol + Glycerophosphoglycoglycerolipid (R10849, EC 2.7.8.20). Catalysed by lipoteichoic acid synthase: BSA_14620.
- Glycerol <=> Glycerone. Glycerol + NAD+ <=> Glycerone + NADH + H+ (R01034, EC 1.1.1.6). Catalysed by glycerol dehydrogenase: BSA_4080.
- Glycerone => Glycerone phosphate. Phosphoenolpyruvate + Glycerone <=> Pyruvate + Glycerone phosphate (R01012, EC 2.7.1.121). Catalysed by phosphoenolpyruvate---glycerone phosphotransferase subunit DhaK: BSA_17080; phosphoenolpyruvate---glycerone phosphotransferase subunit DhaL: BSA_17090; phosphoenolpyruvate---glycerone phosphotransferase subunit DhaM: BSA_17100.
- D-Glycerate => 2-Phospho-D-glycerate. D-Glycerate + ATP <=> 2-Phospho-D-glycerate + ADP (R08572, EC 2.7.1.165). Catalysed by glycerate 2-kinase: BSA_8820.
- Acyl-[acyl-carrier protein] => Acyl phosphate. Acyl-[acyl-carrier protein] + Orthophosphate <=> Acyl phosphate + Acyl-carrier protein (R12240, EC 2.3.1.274). Catalysed by phosphate acyltransferase: BSA_550.
